Styrene degradation in Staphylococcus aureus subsp. aureus NCTC 8325
Subsystem of 93061.132 (emmamglass/PATHGENN), a genome-scale metabolic model of Staphylococcus aureus subsp. aureus NCTC 8325. It holds 3 reactions and 5 genes.
The model file names no subsystems; reactions are grouped by the subsystem or pathway that their identifiers have in BiGG, VMH, KEGG or MetaCyc, so a group may be only a fragment of its pathway.
The model names genes by KEGG entries, such as sac:SACOL2533. These are probably homologs, not this organism's own genes.

1. rxn03704 (rxn03704_c), EC 1.13.11.2
   3-Vinylcatechol + O2 -> 2-Hydroxy-6-oxoocta-2,4,7-trienoate + H+  (cytosol)
   Genes: sac:SACOL2533 or sac:SACOL1207

2. Acrylamidase (rxn38278_c), EC 3.5.1.4
   Acrylamide + H2O -> Acrylate + NH3  (cytosol)
   Genes: lagg:B0E33_10030 or vei:Veis_0353

3. rxn03798 (rxn03798_c), EC 2.8.3.1
   Acetate + Lactoyl-CoA <-> Acetyl-CoA + L-Lactate  (cytosol)
   Genes: suv:SAVC_00915